One subsystem of . (ModelSEED/MicrobiomeNotebooks), a genome-scale metabolic model of Phocaeicola dorei DSM 17855: 3 reactions and 3 genes.
The model file names no subsystems; reactions are grouped by the subsystem or pathway that their identifiers have in BiGG, VMH, KEGG or MetaCyc, so a group may be only a fragment of its pathway.

1. 1,4-dihydroxy-2-naphthoate octaprenyltransferase, EC 2.5.1.74
   1-4-Dihydroxy-2-naphthoate + Farnesylfarnesylgeraniol -> CO2 + PPi + 2-Demethylmenaquinol 8  (cytosol)
   Genes: NONBJF_09110

2. S-adenosylmethione:2-demthylmenaquinole methyltransferase (menaquinone 8), EC 2.1.1.163
   S-Adenosyl-L-methionine + 2-Demethylmenaquinol 8 <-> S-Adenosyl-homocysteine + H+ + Menaquinol 8  (cytosol)
   Genes: NONBJF_13855

3. GTP 7,8-8,9-dihydrolase, EC 3.5.4.16
   H2O + GTP -> Formate + H+ + 7,8-Dihydroneopterin 3'-triphosphate  (cytosol)
   Genes: NONBJF_02360

Subsystem: superpathway of chorismate metabolism